A KEGG organism pathway
Organism: Lacticaseibacillus paracasei subsp. paracasei (Prokaryotes > Bacteria > Bacilli > Lacticaseibacillus)
The steps and any description are KEGG's general ones. This genome's genes are matched to them by orthology.

[Reaction sequence 1]
1. L-Serine <=> O-Acetyl-L-serine. L-Serine + Acetyl-CoA <=> O-Acetyl-L-serine + CoA (R00586, EC 2.3.1.30). Catalysed by serine O-acetyltransferase: LBPC_0445.
2. O-Acetyl-L-serine + Hydrogen sulfide => L-Cysteine. O-Acetyl-L-serine + Hydrogen sulfide <=> L-Cysteine + Acetate (R00897, EC 2.5.1.47). Catalysed by cysteine synthase: LBPC_0446.

[Reaction sequence 2 (genes listed for only part of it)]
1. L-Aspartate => 4-Phospho-L-aspartate. ATP + L-Aspartate <=> ADP + 4-Phospho-L-aspartate (R00480, EC 2.7.2.4). Catalysed by aspartate kinase: LBPC_0085, LBPC_2088.
2. 4-Phospho-L-aspartate => L-Aspartate 4-semialdehyde. L-Aspartate 4-semialdehyde + Orthophosphate + NADP+ <=> 4-Phospho-L-aspartate + NADPH + H+ (R02291, EC 1.2.1.11). Catalysed by aspartate-semialdehyde dehydrogenase: LBPC_0087.
3. L-Aspartate 4-semialdehyde <=> L-Homoserine. L-Homoserine + NAD+ <=> L-Aspartate 4-semialdehyde + NADH + H+ (R01773, EC 1.1.1.3). Catalysed by homoserine dehydrogenase: LBPC_2087. Alternatively: L-Homoserine + NADP+ <=> L-Aspartate 4-semialdehyde + NADPH + H+ (R01775, EC 1.1.1.3). Catalysed by homoserine dehydrogenase: LBPC_2087.
4. L-Homoserine <=> O-Succinyl-L-homoserine. Reaction R01777. No gene is listed for this step.
5. O-Succinyl-L-homoserine => L-Cystathionine. Reaction R03260. No gene is listed for this step.
6. From the product of step 3: L-Homoserine => O-Phospho-L-homoserine. ATP + L-Homoserine <=> ADP + O-Phospho-L-homoserine (R01771, EC 2.7.1.39). Catalysed by homoserine kinase: LBPC_2085.
7. O-Phospho-L-homoserine => L-Cystathionine. Reaction R13363. No gene is listed for this step.
8. L-Cystathionine => L-Homocysteine. L-Cystathionine + H2O <=> L-Homocysteine + Ammonia + Pyruvate (R01286, EC 4.4.1.13). Catalysed by cysteine-S-conjugate beta-lyase: LBPC_0517; cysteine-S-conjugate beta-lyase: LBPC_0834, LBPC_0288.
9. L-Homocysteine => L-Methionine. 5-Methyltetrahydropteroyltri-L-glutamate + L-Homocysteine <=> Tetrahydropteroyltri-L-glutamate + L-Methionine (R04405, EC 2.1.1.14). Catalysed by 5-methyltetrahydropteroyltriglutamate--homocysteine methyltransferase: LBPC_0539.

[Reaction sequence 3 (genes listed for only part of it)]
1. L-Methionine => S-Adenosyl-L-methionine. Orthophosphate + Diphosphate + S-Adenosyl-L-methionine <=> ATP + L-Methionine + H2O (R00177, EC 2.5.1.6). Catalysed by S-adenosylmethionine synthetase: LBPC_0819.
2. S-Adenosyl-L-methionine => S-Adenosyl-L-homocysteine. Reaction R10404. No gene is listed for this step.
3. S-Adenosyl-L-homocysteine => S-Ribosyl-L-homocysteine. S-Adenosyl-L-homocysteine + H2O <=> S-Ribosyl-L-homocysteine + Adenine (R00194, EC 3.2.2.9). Catalysed by adenosylhomocysteine nucleosidase: LBPC_1220.
4. S-Ribosyl-L-homocysteine => L-Homocysteine. S-Ribosyl-L-homocysteine <=> (S)-4,5-Dihydroxypentane-2,3-dione + L-Homocysteine (R01291, EC 4.4.1.21). Catalysed by S-ribosylhomocysteine lyase: LBPC_0694.
5. L-Homocysteine => L-Cystathionine. Reaction R10305. No gene is listed for this step.
6. L-Cystathionine <=> L-Cysteine. Reaction R01001. No gene is listed for this step.

[Further reactions]
5'-Methylthioadenosine => 5-Methylthio-D-ribose. 5'-Methylthioadenosine + H2O <=> Adenine + 5-Methylthio-D-ribose (R01401, EC 3.2.2.9). Catalysed by adenosylhomocysteine nucleosidase: LBPC_1220.
2-Oxobutanoate <=> (S)-2-Aminobutanoate. (S)-2-Aminobutanoate + 2-Oxoglutarate <=> 2-Oxobutanoate + L-Glutamate (R10991, EC 2.6.1.42). Catalysed by branched-chain amino acid aminotransferase: LBPC_1980.
(S)-2-Aminobutanoate => gamma-L-Glutamyl-L-2-aminobutyrate. ATP + L-Glutamate + (S)-2-Aminobutanoate <=> ADP + Orthophosphate + gamma-L-Glutamyl-L-2-aminobutyrate (R10993, EC 6.3.2.2). Catalysed by glutamate---cysteine ligase: LBPC_1120.
L-Cysteine <=> Pyruvate. L-Cysteine + H2O <=> Hydrogen sulfide + Pyruvate + Ammonia (R00782, EC 4.4.1.13). Catalysed by cysteine-S-conjugate beta-lyase: LBPC_0517; cysteine-S-conjugate beta-lyase: LBPC_0834, LBPC_0288.
Mercaptopyruvate => 3-Mercaptolactate. 3-Mercaptolactate + NAD+ <=> Mercaptopyruvate + NADH + H+ (R03104, EC 1.1.1.27). Catalysed by L-lactate dehydrogenase: LBPC_0548, LBPC_2502, LBPC_2556.
L-Cystine => Thiocysteine. L-Cystine + H2O <=> Pyruvate + Ammonia + Thiocysteine (R02408, EC 4.4.1.13). Catalysed by cysteine-S-conjugate beta-lyase: LBPC_0517; cysteine-S-conjugate beta-lyase: LBPC_0834, LBPC_0288.
L-Serine => Dehydroalanine. L-Serine <=> Dehydroalanine + H2O (R00590, EC 4.3.1.17). Catalysed by L-serine dehydratase: LBPC_1123, LBPC_1124.
O-Phospho-L-serine => L-Cysteine. O-Phospho-L-serine + Hydrogen sulfide <=> L-Cysteine + Orthophosphate (R07274, EC 2.5.1.47). Catalysed by cysteine synthase: LBPC_0446.
L-Methionine S-oxide => L-Methionine. L-Methionine + Thioredoxin disulfide + H2O <=> L-Methionine S-oxide + Thioredoxin (R02025, EC 1.8.4.14). Catalysed by L-methionine (R)-S-oxide reductase: LBPC_1178.

Name of this pathway: Cysteine and methionine metabolism - Lacticaseibacillus paracasei subsp. paracasei
KEGG pathway lpap00270
Class: Metabolism > Amino acid metabolism

[Modules complete in this genome]
Cysteine biosynthesis, serine => cysteine (M00021)
